# Cardiolipin Biosynthesis CL(10:0/20:1(13Z)/10:0/20:1(11Z)) (SMP0005041, PW005839)

Organism: Saccharomyces cerevisiae
Category: Metabolite Pathway / Metabolic

## Reactions
1. Hydrogen Ion + Glycerone phosphate + NADPH => NADP + Glycerol 3-phosphate
2. (2E)-Hexadecenoyl-CoA + Glycerol 3-phosphate => Coenzyme A + 1-palmitoylglycerol 3-phosphate; catalyst: Glycerol-3-phosphate O-acyltransferase (GPT2, SCT1)
3. Palmityl-CoA + 1-palmitoylglycerol 3-phosphate => Coenzyme A + PA(10:0/20:1(13Z)); catalyst: oleoyl-CoA: lysophosphatidate acyltransferase (LOA1, ALE1, TGL4, SLC1, TGL5)
4. Transport: PA(10:0/20:1(13Z)) [Endoplasmic Reticulum] => PA(10:0/20:1(13Z)) [Mitochondrial Outer Membrane]; transporter: ERMES COMPLEX (MMM1, MDM12, MDM10, MDM34)
5. Transport: PA(10:0/20:1(13Z)) [Mitochondrial Outer Membrane] => PA(10:0/20:1(13Z)) [Inner Membrane]; transporter: Ups1/Mdm35p heterodimer (UPS1, MDM35)
6. PA(10:0/20:1(13Z)) + Cytidine triphosphate + Hydrogen Ion => CDP-DG(10:0/20:1(13Z)) + Pyrophosphate; catalyst: Phosphatidate cytidylyltransferase (CDS1, TAM41); EC 2.7.7.41
7. CDP-DG(10:0/20:1(13Z)) + Glycerol 3-phosphate => Cytidine monophosphate + PGP(10:0/20:1(13Z)) + Hydrogen Ion; catalyst: CDP-diacylglycerol--glycerol-3-phosphate 3-phosphatidyltransferase (PGS1); EC 2.7.8.5
8. Water + PGP(10:0/20:1(13Z)) => PG(10:0/20:1(13Z)) + Phosphate; catalyst: Phosphatidylglycerophosphatase GEP4, mitochondrial (GEP4); EC 3.1.3.27
9. PG(10:0/20:1(13Z)) + CDP-DG(10:0/20:1(11Z)) => Cytidine monophosphate + Hydrogen Ion + CL(10:0/20:1(13Z)/10:0/20:1(11Z)); catalyst: Cardiolipin synthase (CMP-forming) (CRD1); EC 2.7.8.41
10. CL(10:0/20:1(13Z)/10:0/20:1(11Z)) => CL(10:0/20:1(13Z)/10:0/20:1(11Z)) (the change is not specified)
11. CL(10:0/20:1(13Z)/10:0/20:1(11Z)) => 1-MLCL(0:0/16:0/16:0/16:0); catalyst: lipase Cldp1 (CENPK1137D_3078)
12. 1-MLCL(0:0/16:0/16:0/16:0) => 2-MLCL(16:0/16:0/16:0/0:0)
13. 2-MLCL(16:0/16:0/16:0/0:0) => 2-MLCL(16:0/16:0/16:0/0:0) (the change is not specified)
14. 2-MLCL(16:0/16:0/16:0/0:0) => CL(10:0/20:1(13Z)/10:0/20:1(11Z)); catalyst: transacylase Taz1p (CENPK1137D_1833)

## Proteins
Glycerol-3-phosphate O-acyltransferase 2 (GPT2, P36148); Glycerol-3-phosphate O-acyltransferase 1 (SCT1, P32784); acyl-CoA:lyso-phospholipid acyltransferase (ALE1, Q08548); Probable 1-acyl-sn-glycerol-3-phosphate acyltransferase (SLC1, P33333); Lipase 4 (TGL4, P36165); Lysophosphatidic acid:oleoyl-CoA acyltransferase 1 (LOA1, Q06508); Lipase 5 (TGL5, Q12043); CDP-diacylglycerol--glycerol-3-phosphate 3-phosphatidyltransferase (PGS1, P25578); Phosphatidate cytidylyltransferase, mitochondrial (TAM41, P53230); Phosphatidylglycerophosphatase GEP4, mitochondrial (GEP4, P38812); Protein UPS1, mitochondrial (UPS1, Q05776); Mitochondrial distribution and morphology protein 34 (MDM34, P53083); Phosphatidate cytidylyltransferase (CDS1, P38221); Mitochondrial distribution and morphology protein 35 (MDM35, O60200); Maintenance of mitochondrial morphology protein 1 (MMM1, P41800); Mitochondrial distribution and morphology protein 10 (MDM10, P18409); Mitochondrial distribution and morphology protein 12 (MDM12, Q92328); Cardiolipin synthase (CMP-forming) (CRD1, Q07560); lipase Cldp1 (CENPK1137D_3078, N1P9W4); transacylase Taz1p (CENPK1137D_1833, N1NWI7)

## Metabolites
(2E)-Hexadecenoyl-CoA; 1-MLCL(0:0/16:0/16:0/16:0); 1-palmitoylglycerol 3-phosphate; 2-MLCL(16:0/16:0/16:0/0:0); CDP-DG(10:0/20:1(11Z)); CDP-DG(10:0/20:1(13Z)); CL(10:0/20:1(13Z)/10:0/20:1(11Z)); Coenzyme A; Cytidine monophosphate; Cytidine triphosphate; Glycerol 3-phosphate; Glycerone phosphate; Hydrogen Ion; NADP; NADPH; PA(10:0/20:1(13Z)); PG(10:0/20:1(13Z)); PGP(10:0/20:1(13Z)); Palmityl-CoA; Phosphate; Pyrophosphate; Water

## Description
The biosynthesis of cardiolipin (CL) begins in the endoplasmic reticulum. Glycerone phosphate interacts with an NADPH resulting in the release of NADP and glycerol 3-phosphate. Glycerol 3-phosphate reacts with glycerol-3-phosphate O-acyltransferase resulting in the release of 1-acyl-sn-glycerol 3-phosphate (lysophosphatidic acid or LysoPA). The resulting compound reacts with an acyl-CoA via lysophosphatidate acyltransferase, resulting in the release of a phosphatidic acid (PA or 1,2-diacyl-sn-glycerol 3-phosphate). Phosphatidic acid is transported to the mitochondrial outer membrane. Once in, it gets transported into the mitochondrial inner membrane. The phosphatidic acid reacts with cytidine triphosphate through a phosphatidate cytidyltransferase resulting in the release of a CDP-diacylglycerol (CDP-DG). The resulting compound reacts with a glycerol 3-phosphate through a CDP-diacylglycerol-glycerol-3-phosphate 3-phosphatidyltransferase resulting in the release of cytidine monophosphate and phosphatidylglycerophosphate (PGP). PGP reacts with phosphatidylglycerophosphatase GEP4 resulting in the release of phosphatidylglycerol (PG). PG reacts with a CDP-DG through a cardiolipin synthase resulting in the release of CL and cytidine monophosphate. Cardiolipin remodelling begins with the removal of an acyl chain to form 1-monolysocardiolipin (1-MLCL) via the lipase Cld1p. This is followed by the enzyme Taz1p transferring an acyl chain from a phospholipid (e.g. phosphatidylcholine) to reform cardiolipin.

## References
PMID 8196651, PMID 7961476, PMID 15210723, PMID 7476212, PMID 8789261, PMID 9169874, PMID 11544256, PMID 8196765, PMID 24374639, PMID 7608137, PMID 1332308, PMID 8972579, PMID 8203164